One subsystem of bin15_IDBA_re-assembly_contigs.fa_assembly.RAST.mdl (vicru93/Community-scale-metabolic-modelling-in-AD), a genome-scale metabolic model of an organism or community that the file does not name: 7 reactions.
The model file names no subsystems; reactions are grouped by the subsystem or pathway that their identifiers have in BiGG, VMH, KEGG or MetaCyc, so a group may be only a fragment of its pathway.

1. acetate reversible transport via proton symport, EC 2.A.1.13.-
   Acetate [extracellular space] + H+ [extracellular space] <=> Acetate [cytosol] + H+ [cytosol]

2. formate transport in via proton symport
   Formate [extracellular space] + H+ [extracellular space] <=> Formate [cytosol] + H+ [cytosol]

3. acetaldehyde transport via diffusion (extracellular to periplasm)
   Acetaldehyde [cytosol] <=> Acetaldehyde [extracellular space]

4. hydrogen transport via diffusion (extracellular to periplasm)
   H2 [cytosol] <=> H2 [extracellular space]

5. choline transport via ABC system
   H2O [cytosol] + ATP [cytosol] + Choline [extracellular space] => Choline [cytosol] + ADP [cytosol] + Phosphate [cytosol] + H+ [cytosol]

6. SERt2, EC 2.A.42.-.-
   L-Serine [extracellular space] + H+ [extracellular space] => L-Serine [cytosol] + H+ [cytosol]

7. D-glucose transport via PEP:Pyr PTS
   D-Glucose [extracellular space] + Phosphoenolpyruvate [cytosol] => D-glucose-6-phosphate [cytosol] + Pyruvate [cytosol]

Subsystem: Transport, Inner Membrane